Primary amine metabolism in Escherichia coli 5 0959
Subsystem of AGORA2 Escherichia coli 5 0959, a genome-scale metabolic model of Escherichia coli 5 0959, version 2.01. It holds 3 reactions and 4 genes.

reaction | equation | compartment | EC | gene rule | PMID
Octopamine hydro-lyase (deaminating) | p-Hydroxyphenylethanolamine ⇌ (4-hydroxyphenyl)acetaldehyde + Ammonium | cytosol | - | EC50959_RS06850 or WP_001370513.1 | -
NADH:trimethylamine-N-oxide oxidoreductase, irreversible | Flavin adenine dinucleotide oxidized + Water + trimethylamine → Flavin adenine dinucleotide reduced + proton + Trimethylamine N-oxide | cytosol | - | EC50959_RS04735 or EC50959_RS24105 | -
NADH:trimethylamine-N-oxide oxidorductase, irreversible | 2 proton + Nicotinamide adenine dinucleotide - reduced + Trimethylamine N-oxide → Water + Nicotinamide adenine dinucleotide + trimethylamine | cytosol | - | EC50959_RS24105 or EC50959_RS04735 | -

Genes: EC50959_RS04735, EC50959_RS24105, EC50959_RS06850, WP_001370513.1